M_acetivorans_iMB745 (ankueken/SCC), a genome-scale metabolic model of Methanosarcina acetivorans C2A: subsystems with one or two reactions
The model file names no subsystems; reactions are grouped by the subsystem or pathway that their identifiers have in BiGG, VMH, KEGG or MetaCyc, so a group may be only a fragment of its pathway.

Murein Biosynthesis
1. N-Acetylneuraminate pyruvate-lyase (ACNPLYS), EC 2.5.1.56
   acnam + pi <=> acmana + h2o + pep  (cytoplasm)
   Genes: MA_RS19625

Alternate Carbon
1. Trans-aconitate methyltransferase (ACONMT), EC 2.1.1.144
   acon-T + amet => aconm + ahcys  (cytoplasm)
   Genes: MA_RS09365

Pyruvate Met
1. Acylphosphatase (2) (ACYP_2), EC 3.6.1.7
   actp + h2o => ac + h + pi  (cytoplasm)
   Genes: MA_RS17570

Nucleotides
1. Adenylate kinase (d form) (ADKd)
   damp + datp <=> 2 dadp  (cytoplasm)
   Genes: MA_RS05715
2. Nucleoside-diphosphate kinase (ATP dIDP) (NDPK10), EC 2.7.4.6
   atp + didp <=> adp + ditp  (cytoplasm)
   Genes: ndk

Methionine and cysteine metabolism
1. AHC
   ahcys + h2o <=> adn + hcys-L  (cytoplasm)
   Genes: MA_RS06620

Thiamine metabolism
1. 4 amino 5 hydroxymethyl 2 methylpyrimidine synthetase (AHMMPS)
   air + 2 h + nadh => 4ahmmp + gcald + nad + pi  (cytoplasm)
   Genes: thiC or thiC or thiC
2. TMKr
   atp + thm => adp + h + thmmp  (cytoplasm)

IMP Biosynthesis
1. Phosphoribosylaminoimidazole carboxylase (AIRCr), EC 4.1.1.21
   air + co2 <=> 5aizc + h  (cytoplasm)
   Genes: MA_RS07140

Glycerolipid metabolism
1. Alcohol dehydrogenase  glycerol  NADP (ALCD19y), EC 1.1.1.2, 1.1.1.21, 1.1.1.372
   glyald + h + nadph => glyc + nadp  (cytoplasm)
   Genes: MA_RS02120 or MA_RS09910

Redox Metabolism
1. Aldehyde dehydrogenase  formaldehyde  NAD (ALDD1), EC 1.2.1.46
   fald + h2o + nad => for + 2 h + nadh  (cytoplasm)
   Genes: MA_RS02185

Tryptophan metabolism
1. Aldehyde dehydrogenase (indole-3-acetaldehyde, NAD) (ALDD20x), EC 1.2.1.3
   h2o + id3acald + nad => 2 h + ind3ac + nadh  (cytoplasm)
   Genes: MA_RS15015
2. Tryptophan transaminase (TRPTA), EC 2.6.1.27
   akg + trp-L <=> glu-L + indpyr  (cytoplasm)
   Genes: MA_RS04795

Sulfur metabolism
1. Aminoacetaldehyde oxidation (ALDD31)
   aacald + h2o + nad => gly + 2 h + nadh  (cytoplasm)
   Genes: MA_RS15015

Phenylalanine, tyrosine and tryptophan biosynthesis
1. Anthranilate synthase 2 (ANS2), EC 4.1.3.27
   chor + nh4 => anth + h2o + h + pyr  (cytoplasm)
   Genes: MA_RS15660 and trpE

Nicotinate and nicotinamide metabolism
1. L-aspartate oxidase (ASPO2y), EC 1.4.1.21
   asp-L + nadp => h + iasp + nadph  (cytoplasm)
   Genes: MA_RS04980

Biomass and maintenance functions
1. ATP maintenance requirement (ATPM), EC 3.6.1.15, 3.6.1.3, 3.6.1.5
   atp + h2o => adp + h + pi  (cytoplasm)
   Genes: MA_RS19310
2. Nucleoside-triphosphatase (ATP) (NTP1), EC 3.6.1.15, 3.6.1.3, 3.6.1.5
   atp + h2o => adp + h + pi  (cytoplasm)
   Genes: MA_RS19310

Biotin metabolism
1. Biotin acetyl CoA carboxylase ligase (BACCL), EC 6.2.1.11, 6.3.4.10, 6.3.4.11
   atp + btn + h => btamp + ppi  (cytoplasm)
   Genes: MA_RS03550

beta-Alanine metabolism
1. Beta-Aminopropion aldehyde NAD+ oxidoreductase (BAMPPALDOX)
   bamppald + h2o + nad => ala-B + 2 h + nadh  (cytoplasm)
   Genes: MA_RS15015

ROS Detoxification
1. Catalase (CAT), EC 1.11.1.21, 1.11.1.6
   2 h2o2 => 2 h2o + o2  (cytoplasm)
   Genes: katG
2. Superoxide dismutase (SPODM), EC 1.15.1.1
   2 h + 2 o2- => h2o2 + o2  (cytoplasm)
   Genes: MA_RS12570

Secondary transporters
1. CAt6
   ca2 [cytoplasm] + na1 [extracellular] <=> ca2 [extracellular] + na1 [cytoplasm]
   Genes: MA_RS10455 or MA_RS14770 or MA_RS15815

Aminosugar metabolism
1. CMPSAS
   acnam + ctp <=> cmpacna + ppi  (cytoplasm)
   Genes: MA_RS19620
2. UDP-N-acetyl-D-glucosamine 2-epimerase (Hydrolysis) (UAG2EMA), EC 3.2.1.183, 5.1.3.14, 5.1.3.7
   h2o + uacgam => acmana + h + udp  (cytoplasm)

Cofactor and Prosthetic Group Biosynthesis, Porphyrin and Chlorophyll Metabolism
1. Cobaltochelatase (COCHL), EC 6.6.1.2
   atp + cobalt2 + h2o + hgbam => adp + co2dam + 4 h + pi  (cytoplasm)
   Genes: MA_RS01830 or cobN or cobN or cobN

Porphyrin and chlorophyll metabolism
1. Cob(I)yrinic acid a,c-diamide adenosyltransferase (CYRDAAT), EC 2.5.1.17
   atp + co1dam + h => adcobdam + pppi  (cytoplasm)
   Genes: MA_RS10825

Nucleotide interconversion
1. CYTDK3
   cytd + itp => cmp + h + idp  (cytoplasm)
   Genes: cmk

Cholesterol metabolism
1. Farnesyltranstransferase (FRTT), EC 2.5.1.29
   frdp + ipdp => ggdp + ppi  (cytoplasm)
   Genes: MA_RS09525 or uppS or MA_RS21655 or MA_RS23015

Heme synthesis
1. G1SATi
   glu1sa <=> 5aop + h  (cytoplasm)
   Genes: hemL

Galactose metabolism
1. Galactose 1 phosphate uridylyltransferase (GALT), EC 2.7.7.10, 2.7.7.64
   gal1p + h + utp <=> ppi + udpgal  (cytoplasm)
   Genes: MA_RS19180

Glyoxylate and dicarboxylate metabolism
1. GCALDDr
   gcald + h2o + nad => glyclt + 2 h + nadh  (cytoplasm)
   Genes: MA_RS15015
2. Glyoxylate oxidase (GLXO1)
   glx + h2o + nad => 2 h + nadh + oxa  (cytoplasm)
   Genes: MA_RS15015

tRNA Metabolism
1. GLUTRS Gln (GLUTRS_Gln), EC 6.1.1.24
   atp + glu-L + trnagln => amp + glutrna(gln) + ppi  (cytoplasm)
   Genes: MA_RS03080

Methylglyoxal Metabolism
1. Hydroxyacylglutathione hydrolase (GLYOX), EC 3.1.2.6
   h2o + lgt-S => gthrd + h + lac-D  (cytoplasm)
   Genes: MA_RS12040

Butanoate metabolism
1. HCO3 equilibration reaction (HCO3E), EC 4.2.1.1
   co2 + h2o <=> h + hco3  (cytoplasm)
   Genes: MA_RS13190
2. HCO3 equilibration reaction (HCO3E_e), EC 4.2.1.1
   co2 + h2o <=> h + hco3  (extracellular)
   Genes: MA_RS13190

Amino acids and related molecules
1. 3 hydroxyisobutyrate dehydrogenase (HIBD)
   3hmp + nad <=> 2mop + h + nadh  (cytoplasm)
   Genes: MA_RS03230

Energy Production and Conversion
1. Isocitrate:NADP+ oxidoreductase (decarboxylating) (ICITRED)
   icit + nadp <=> h + nadph + osuc  (cytoplasm)
   Genes: MA_RS22270
2. Oxalosuccinate carboxy-lyase (2-oxoglutarate-forming) (OSUCCL)
   h + osuc => akg + co2  (cytoplasm)
   Genes: MA_RS22270

Sterol Biosynthesis
1. Mevalonate kinase  atp (MEVK1), EC 2.7.1.36
   atp + mev-R => 5pmev + adp + h  (cytoplasm)
   Genes: MA_RS03165

Inositol phosphate metabolism
1. 1D-myo-inositol-3-phosphate lyase (isomerizing) (MI3PS), EC 5.5.1.4
   g6p => mi3p-D  (cytoplasm)
   Genes: MA_RS00385 or MA_RS11680
2. 1D-myo-Inositol 3-phosphate phosphohydrolase (MI3PP), EC 3.1.3.25
   h2o + mi3p-D => inost + pi  (cytoplasm)
   Genes: MA_RS17455

Nitrogen metabolism
1. Nitrite Reductase (NADPH) (NTRIR2y), EC 1.7.1.4
   5 h + 3 nadh + no2 => 2 h2o + 3 nad + nh4  (cytoplasm)
   Genes: MA_RS03595 or MA_RS16555

Glutathione metabolism
1. 5-Oxoproline amidohydrolase (ATP-hydrolysing) (ir) (OPAH), EC 3.5.2.9
   5oxpro + atp + 2 h2o <=> adp + glu-L + h + pi  (cytoplasm)
   Genes: MA_RS11945

Photorespiration/Glyoxylate Degredation
1. Oxalate decarboxylase (OXADC), EC 4.1.1.2
   h + oxa => co2 + for  (cytoplasm)
   Genes: MA_RS10785

TCA cycle
1. Pyruvate carboxylase (PC), EC 6.4.1.1
   atp + hco3 + pyr => adp + h + oaa + pi  (cytoplasm)
   Genes: oadA and MA_RS03545

Transport of unknown mechanism
1. Inorganic phosphate exchange, diffusion (PIt)
   h [extracellular] + pi [extracellular] => h [cytoplasm] + pi [cytoplasm]
   Genes: MA_RS15370 or MA_RS15780

Respiration
1. PPKr
   atp + pi <=> adp + ppi  (cytoplasm)
   Genes: ppk1

Purine synthesis
1. PRASCS
   5aizc + asp-L + atp <=> 25aics + adp + h + pi  (cytoplasm)
   Genes: purC

Tetrahydrobiopterin
1. 6-pyruvoyltetrahydropterin synthase (PTHPS), EC 4.2.3.12
   ahdt => 6pthp + pppi  (cytoplasm)
   Genes: queD or queD

Valine, leucine and isoleucine biosynthesis
1. (R)-2-Methylmalate hydro-lyase (R03896)
   r2mmal <=> citrac + h2o  (cytoplasm)
   Genes: (MA_RS01085 or hacB) and MA_RS07220

Amino sugar and nucleotide sugar metabolism
1. CTP:N-acylneuraminate cytidylyltransferase (R04215)
   ctp + glnam <=> glnamcmp + ppi  (cytoplasm)
   Genes: MA_RS19620

Glycerophospholipid metabolism
1. AraM (R05680)
   glyc1p + nadp => dhap + h + nadph  (cytoplasm)
   Genes: MA_RS19205

Aminoacyl-tRNA biosynthesis
1. O-phospho-L-serine:tRNA(Cys) ligase (AMP-forming) (R08576)
   atp + pser-L + trnacys => amp + cystrna(pser) + ppi  (cytoplasm)
   Genes: sepS

Pentose phosphate pathway
1. Ribose-5-phosphate isomerase (RPI), EC 5.3.1.6
   r5p <=> ru5p-D  (cytoplasm)
   Genes: rpiA

Vitamin B12 metabolism
1. THRPD
   h + thrp => applp + co2  (cytoplasm)
   Genes: MA_RS04890

Tyrosine metabolism
1. L-Tyrosine carboxy-lyase (TYRCBOX), EC 4.1.1.25, 4.1.1.28
   h + tyr-L => co2 + tym  (cytoplasm)
   Genes: mfnA

Aminosugars metabolism
1. UDP N acetylglucosamine 4 epimerase (UAG4E), EC 5.1.3.2, 5.1.3.7
   uacgam <=> udpacgal  (cytoplasm)
   Genes: MA_RS06165 or MA_RS23290 or MA_RS23310

Pentose and glucuronate interconversions
1. UDPGDr
   h2o + 2 nad + udpg <=> 3 h + 2 nadh + udpglcur  (cytoplasm)
   Genes: MA_RS23275